iCN718 strain model 1096997.4: Arginine and proline metabolism
Organism: Acinetobacter baumannii strain 1096997.4
18 reactions and 13 genes.

- L-Arginine + Succinyl-CoA -> CoA + H+ + N2-Succinyl-L-arginine in the cytosol. Arginine succinyltransferase (EC 2.3.1.109), encoded by ABAYE0353.
- 2 H2O + 2 H+ + N2-Succinyl-L-arginine -> CO2 + 2 Ammonium + N2-Succinyl-L-ornithine in the cytosol. Succinylarginine dihydrolase (EC 3.5.3.23), encoded by ABAYE0355.
- 2-Oxoglutarate + N2-Succinyl-L-ornithine -> L-Glutamate + N2-Succinyl-L-glutamate 5-semialdehyde in the cytosol. Succinylornithine transaminase (EC 2.6.1.81), encoded by ABAYE0352.
- L-Glutamate + H+ + NADH -> L-Glutamate 5-semialdehyde + NAD+ + Phosphate in the cytosol. P5CCD, encoded by putA.
- H2O + NAD+ + N2-Succinyl-L-glutamate 5-semialdehyde -> 2 H+ + NADH + N2-Succinyl-L-glutamate in the cytosol. Succinylglutamic semialdehyde dehydrogenase (EC 1.2.1.71), encoded by ABAYE0354.
- H2O + N2-Succinyl-L-glutamate -> L-Glutamate + Succinate in the cytosol. Succinylglutamate desuccinylase (EC 3.5.1.96), encoded by ABAYE0356.
- L-Arginine + ATP C10H12N5O13P3 + TRNA(Arg) <-> AMP C10H12N5O7P + L-Arginyl-tRNA(Arg) + Diphosphate in the cytosol. Arginyl-tRNA synthetase (EC 6.1.1.19), encoded by ABAYE3732.
- FAD + L-Proline -> 1-Pyrroline-5-carboxylate + FADH2 + H+ in the cytosol. Proline dehydrogenase (EC 1.5.-.-, 1.5.99.8), encoded by putA.
- 1-Pyrroline-5-carboxylate + 2 H2O + NAD+ -> L-Glutamate + H+ + NADH in the cytosol. 1-pyrroline-5-carboxylate dehydrogenase (EC 1.2.1.88, 1.5.1.12), encoded by putA.
- ATP C10H12N5O13P3 + L-Proline + TRNA(Pro) -> AMP C10H12N5O7P + Diphosphate + L-Prolyl-tRNA(Pro) in the cytosol. Prolyl-tRNA synthetase (EC 6.1.1.15), encoded by ABAYE0663.
- L 1 Pyrroline 3 hydroxy 5 carboxylate C5H6NO3 + 2 H2O + NAD+ -> L erythro 4 Hydroxyglutamate C5H8NO5 + H+ + NADH in the cytosol. L-1-pyrroline-3-hydroxy-5-carboxylate dehydrogenase (EC 1.2.1.88, 1.5.1, 1.5.1.12), encoded by putA.
- 2-Oxoglutarate + L erythro 4 Hydroxyglutamate C5H8NO5 -> 4 Hydroxy 2 oxoglutarate C5H4O6 + L-Glutamate in the cytosol. L erythro 4 Hydroxyglutamate2 oxoglutarate aminotransferase (EC 2.6.1.23), encoded by ABAYE0951.
- L erythro 4 Hydroxyglutamate C5H8NO5 + NAD+ <-> L 4 Hydroxyglutamate semialdehyde + NADH in the cytosol. P5CDEG, encoded by putA.
- L 1 Pyrroline 3 hydroxy 5 carboxylate C5H6NO3 + NADH -> Trans 4 Hydroxy L proline + NAD+ in the cytosol. PY5CCR, encoded by ABAYE2533 or ABAYE3151.
- L 1 Pyrroline 3 hydroxy 5 carboxylate C5H6NO3 + NADPH -> Trans 4 Hydroxy L proline + NADP+ in the cytosol. PY5CCR2, encoded by ABAYE2533 or ABAYE3151.
- L 1 Pyrroline 3 hydroxy 5 carboxylate C5H6NO3 + 2 H2O + NADP+ -> L erythro 4 Hydroxyglutamate C5H8NO5 + H+ + NADPH in the cytosol. PY5CDHE, encoded by putA.
- Creatinine + H2O <-> Sarcosine + Urea CH4N2O in the cytosol. CADH, encoded by p3ABAYE0029.
- L-Proline <-> D-Proline in the cytosol. PROR, encoded by ABAYE2385.

Genes: ABAYE0353, ABAYE3732, putA, ABAYE0663, ABAYE0951, ABAYE0354, ABAYE0352, ABAYE0356, ABAYE0355, ABAYE2533, ABAYE3151, p3ABAYE0029, ABAYE2385